Cardiolipin Biosynthesis CL(14:0/i-19:0/i-19:0/22:0) (SMP0204168, PW205861)

Organism: Homo sapiens
Category: Metabolic

Summary
Cardiolipin (CL) is an important component of the inner mitochondrial membrane where it constitutes about 20% of the total lipid composition. It is essential for the optimal function of numerous enzymes that are involved in mitochondrial energy metabolism (Wikipedia). Cardiolipin biosynthesis occurs mainly in the mitochondria, but there also exists an alternative synthesis route for CDP-diacylglycerol that takes place in the endoplasmic reticulum. This second route may supplement this pathway. All membrane-localized enzymes are coloured dark green in the image. First, dihydroxyacetone phosphate (or glycerone phosphate) from glycolysis is used by the cytosolic enzyme glycerol-3-phosphate dehydrogenase [NAD(+)] to synthesize sn-glycerol 3-phosphate. Second, the mitochondrial outer membrane enzyme glycerol-3-phosphate acyltransferase esterifies an acyl-group to the sn-1 position of sn-glycerol 3-phosphate to form 1-acyl-sn-glycerol 3-phosphate (lysophosphatidic acid or LPA). Third, the enzyme 1-acyl-sn-glycerol-3-phosphate acyltransferase converts LPA into phosphatidic acid (PA or 1,2-diacyl-sn-glycerol 3-phosphate) by esterifying an acyl-group to the sn-2 position of the glycerol backbone. PA is then transferred to the inner mitochondrial membrane to continue cardiolipin synthesis. Fourth, magnesium-dependent phosphatidate cytidylyltransferase catalyzes the conversion of PA into CDP-diacylglycerol. Fifth, CDP-diacylglycerol--glycerol-3-phosphate 3-phosphatidyltransferase synthesizes phosphatidylglycerophosphate (PGP). Sixth, phosphatidylglycerophosphatase and protein-tyrosine phosphatase dephosphorylates PGP to form phosphatidylglycerol (PG). Last, cardiolipin synthase catalyzes the synthesis of cardiolipin by transferring a phosphatidyl group from a second CDP-diacylglycerol to PG. It requires a divalent metal cation cofactor.

References
PMID 16678169, PMID 21173190, PMID 22409430, PMID 18238778, PMID 16460752, PMID 24549054, PMID 7772607, PMID 14702039, PMID 17974005